Cysteine and methionine metabolism in Clostridium sp. CAG:433
Subsystem of 1262806.0 (lanl/friendlyNets), a genome-scale metabolic model of Clostridium sp. CAG:433. It holds 7 reactions and 2 genes.
The model file names no subsystems; reactions are grouped by the subsystem or pathway that their identifiers have in BiGG, VMH, KEGG or MetaCyc, so a group may be only a fragment of its pathway.

1. Methylthioadenosine methylthioribohydrolase (rxn01021_c0), EC 3.2.2.16, 3.2.2.9
   5-Methylthioadenosine + H2O <-> Adenine + 5-Methylthio-D-ribose  (cytosol)
   Genes: CDD29866.1 and CDD29866.1

2. S-Adenosyl-L-homocysteine homocysteinylribohydrolase (rxn00143_c0), EC 3.2.2.9
   S-Adenosyl-homocysteine + H2O <-> S-Ribosylhomocysteine + Adenine  (cytosol)
   Genes: CDD29866.1

3. ATP:L-methionine S-adenosyltransferase (rxn00126_c0), EC 2.5.1.6
   H2O + ATP + L-Methionine -> Phosphate + PPi + S-Adenosyl-L-methionine + H+  (cytosol)

4. L-Serine hydro-lyase (deaminating) (rxn00426_c0), EC 4.3.1.17
   Dehydroalanine + H2O -> L-Serine  (cytosol)

5. acetyl-CoA:L-serine O-acetyltransferase (rxn00423_c0), EC 2.3.1.30
   Acetyl-CoA + L-Serine -> CoA + O-Acetyl-L-serine  (cytosol)
   Genes: CDD29371.1

6. L-cysteine:2-oxoglutarate aminotransferase (rxn15091_c0), EC 2.6.1.1
   2-Oxoglutarate + L-Cysteine -> D-Glutamate + Mercaptopyruvate  (cytosol)

7. 3-Mercaptopyruvate:cyanide sulfurtransferase (rxn02229_c0), EC 2.8.1.2
   Mercaptopyruvate + Sulfite -> H2S2O3 + Pyruvate  (cytosol)